One subsystem of 293387.0 (lanl/friendlyNets), a genome-scale metabolic model of Bacillus altitudinis: 131 reactions and 181 genes.
The model file names no subsystems; reactions are grouped by the subsystem or pathway that their identifiers have in BiGG, VMH, KEGG or MetaCyc, so a group may be only a fragment of its pathway.

1. Transport of dicarboxylates, extracellular, EC 2.A.56.-.-
   H+ [extracellular space] + Fumarate [extracellular space] <=> Fumarate [cytosol] + H+ [cytosol]
   Genes: dctP or WP_025206786.1

2. nitrite transport in via proton symport, reversible
   Nitrite [extracellular space] + H+ [extracellular space] <=> Nitrite [cytosol] + H+ [cytosol]
   Genes: ID12_RS14055

3. Nitrate reductase (Menaquinol-8) (periplasm)
   2 H+ [cytosol] + Nitrate [cytosol] + Menaquinol 8 [cytosol] <=> H2O [cytosol] + 2 H+ [extracellular space] + Nitrite [cytosol] + Menaquinone 8 [cytosol]
   Genes: WP_017367411.1 or WP_017367409.1 or WP_017367410.1

4. Nitrate reductase cytochrome-c type (2 protons translocated)
   Cytochrome-C-red [cytosol] + 3 H+ [extracellular space] + Nitrate [cytosol] <=> Cytochrome-C-ox [cytosol] + H2O [cytosol] + Nitrite [cytosol]
   Genes: WP_007498114.1 or WP_017367411.1 or WP_017367409.1 or WP_017367410.1 or nirD

5. hydrogenase (ubiquinone-8: 2 protons) (periplasm), EC 1.18.99.1
   H2 [cytosol] + Ubiquinone-8 [cytosol] + 2 H+ [cytosol] => Ubiquinol-8 [cytosol] + 2 H+ [extracellular space]
   Genes: WP_057078877.1 or WP_035391038.1

6. Transport of succinate, extracellular, EC 2.A.56.-.-
   Succinate [extracellular space] + H+ [extracellular space] <=> Succinate [cytosol] + H+ [cytosol]
   Genes: dctP or WP_025206786.1

7. L-methionine R-oxide transport via ABC system
   L-methionine R-oxide [extracellular space] + H2O [cytosol] + ATP [cytosol] => L-methionine R-oxide [cytosol] + ADP [cytosol] + Phosphate [cytosol] + H+ [cytosol]
   Genes: WP_008347031.1 and metQ

8. Lead (Pb+2) ABC transporter
   Pb [cytosol] + H2O [cytosol] + ATP [cytosol] => Pb [extracellular space] + ADP [cytosol] + Phosphate [cytosol] + H+ [cytosol]
   Genes: WP_144740337.1 or WP_048002945.1

9. arsenobetaine transport in via proton symport
   ARSENOBETAINE [extracellular space] + H+ [extracellular space] <=> ARSENOBETAINE [cytosol] + H+ [cytosol]
   Genes: WP_041093413.1

10. phosphate ABC transporter permease protein
   PPi [cytosol] + H+ [cytosol] => PPi [extracellular space] + H+ [extracellular space]
   Genes: WP_017359158.1

11. salicin transport via PEP:Pyr PTS
   Salicin [extracellular space] + Phosphoenolpyruvate [cytosol] <=> Salicin-6P [cytosol] + Pyruvate [cytosol]
   Genes: WP_008348058.1

12. D-glucosamine transport via PEP:Pyr PTS
   GLUM [extracellular space] + Phosphoenolpyruvate [cytosol] <=> D-Glucosamine phosphate [cytosol] + Pyruvate [cytosol]
   Genes: WP_008348058.1

13. D-fructose transport via PEP:Pyr PTS
   D-Fructose [extracellular space] + Phosphoenolpyruvate [cytosol] <=> D-fructose-1-phosphate [cytosol] + Pyruvate [cytosol]
   Genes: WP_060781033.1 or (WP_035390588.1 and WP_008348058.1 and WP_035390588.1 and WP_035390588.1) or WP_060781033.1 or WP_060781033.1

14. mannitol transport via PEP:Pyr PTS
   D-Mannitol [extracellular space] + Phosphoenolpyruvate [cytosol] <=> D-mannitol-1-phosphate [cytosol] + Pyruvate [cytosol]
   Genes: ID12_RS07070 or WP_019743148.1 or ID12_RS07070 or WP_019743148.1 or WP_019743148.1 or WP_008348058.1

15. maltose transport via PEP:Pyr PTS
   Maltose [extracellular space] + Phosphoenolpyruvate [cytosol] <=> maltose-6-phosphate [cytosol] + Pyruvate [cytosol]
   Genes: WP_008348058.1

16. sucrose transport via PEP:Pyr PTS
   Sucrose [extracellular space] + Phosphoenolpyruvate [cytosol] <=> 6-Phosphosucrose [cytosol] + Pyruvate [cytosol]
   Genes: WP_008348058.1 or WP_017360129.1 or WP_017360129.1

17. Galactitol transport via PEP:Pyr PTS
   Dulcose [extracellular space] + Phosphoenolpyruvate [cytosol] <=> Galactitol 1-phosphate [cytosol] + Pyruvate [cytosol]
   Genes: (ID12_RS10855 and ID12_RS10865 and WP_008348058.1) or ID12_RS10860

18. N-Acetyl-D-glucosamine transport via PEP:Pyr PTS
   N-Acetyl-D-glucosamine [extracellular space] + Phosphoenolpyruvate [cytosol] <=> Pyruvate [cytosol] + N-Acetyl-D-glucosamine 6-phosphate [cytosol]
   Genes: WP_008348058.1

19. arbutin transport via PEP:Pyr PTS
   Ursin [extracellular space] + Phosphoenolpyruvate [cytosol] <=> Arbutin-6P [cytosol] + Pyruvate [cytosol]
   Genes: WP_008348058.1

20. D-sorbitol transport via PEP:Pyr PTS (periplasm)
   Sorbitol [extracellular space] + Phosphoenolpyruvate [cytosol] <=> Pyruvate [cytosol] + Sorbitol 6-phosphate [cytosol]
   Genes: WP_024720315.1 or WP_008348058.1 or ID12_RS12150 or srlA or WP_024720315.1

21. D-mannose transport via PEP:Pyr PTS
   D-Mannose [extracellular space] + Phosphoenolpyruvate [cytosol] <=> D-mannose-6-phosphate [cytosol] + Pyruvate [cytosol]
   Genes: WP_008348058.1

22. D-glucose transport via PEP:Pyr PTS
   D-Glucose [extracellular space] + Phosphoenolpyruvate [cytosol] <=> Pyruvate [cytosol] + D-glucose-6-phosphate [cytosol]
   Genes: WP_008348062.1 or WP_065460619.1 or ID12_RS11390 or WP_008348062.1 or WP_008348062.1 or WP_008348058.1

23. trehalose transport via PEP:Pyr PTS
   TRHL [extracellular space] + Phosphoenolpyruvate [cytosol] <=> Pyruvate [cytosol] + Trehalose 6-phosphate [cytosol]
   Genes: WP_270109008.1 or WP_270109008.1 or WP_008348058.1

24. cellobiose transport via PEP:Pyr PTS
   CELB [extracellular space] + Phosphoenolpyruvate [cytosol] <=> Pyruvate [cytosol] + cellobiose 6-phoshate [cytosol]
   Genes: celB or WP_048001176.1 or WP_035389946.1 or ID12_RS03860 or ID12_RS03710 or ID12_RS03700

25. N-acetylmuramate transport via PEP:Pyr PTS (periplasm)
   N-Acetylmuramate [extracellular space] + Phosphoenolpyruvate [cytosol] <=> Pyruvate [cytosol] + MurNAc 6-phosphate [cytosol]
   Genes: WP_024719114.1 or WP_024719114.1

26. Cadmium-translocating P-type ATPase, EC 3.6.3.3, 3.6.3.46, 3.A.3.-.-
   Cd2+ [cytosol] + H2O [cytosol] + ATP [cytosol] => Cd2+ [extracellular space] + ADP [cytosol] + Phosphate [cytosol] + H+ [cytosol]
   Genes: WP_144740337.1 or WP_048002945.1

27. Cob(1)alamin transport via ABC system (periplasm), EC 3.6.3.33
   Cbl [extracellular space] + H2O [cytosol] + ATP [cytosol] => Cbl [cytosol] + ADP [cytosol] + Phosphate [cytosol] + H+ [cytosol]
   Genes: WP_052320875.1 or WP_270111222.1 or WP_270111218.1

28. Na+/glutamate symport
   L-Glutamate [extracellular space] + Na+ [extracellular space] <=> Na+ [cytosol] + L-Glutamate [cytosol]
   Genes: WP_025206789.1

29. GLUt2
   L-Glutamate [extracellular space] + H+ [extracellular space] <=> L-Glutamate [cytosol] + H+ [cytosol]
   Genes: ID12_RS01390 or ID12_RS09825 or gltP or WP_025206789.1 or gltP

30. calcium transport in/out via proton antiporter, EC 2.A.19.-.-
   Ca2+ [cytosol] + H+ [extracellular space] <=> Ca2+ [extracellular space] + H+ [cytosol]
   Genes: cax

31. glycerol-3-phosphate transport in via proton symport
   Glycerol-3-phosphate [extracellular space] + H+ [extracellular space] <=> H+ [cytosol] + Glycerol-3-phosphate [cytosol]
   Genes: glpT

32. L-arabinose transport via proton symport
   L-Arabinose [extracellular space] + H+ [extracellular space] <=> L-Arabinose [cytosol] + H+ [cytosol]
   Genes: ID12_RS16525

33. chromate transport out via proton antiport, EC 2.A.51.-.-
   chromate [cytosol] + H+ [extracellular space] <=> chromate [extracellular space] + H+ [cytosol]
   Genes: WP_048003009.1 or ID12_RS02590

34. oligopeptide-transporting ATPase, EC 3.6.3.23, 3.A.1.5.-
   Cys-Gly [extracellular space] + H2O [cytosol] + ATP [cytosol] => Cys-Gly [cytosol] + ADP [cytosol] + Phosphate [cytosol] + H+ [cytosol]
   Genes: WP_008346230.1 or ID12_RS09035 or WP_008346233.1 or WP_017358852.1 or WP_057079635.1 or WP_017358851.1

35. D-gluconate transport via proton symport, reversible
   GLCN [extracellular space] + H+ [extracellular space] <=> GLCN [cytosol] + H+ [cytosol]
   Genes: ID12_RS03985

36. Ammonia transport via diffusion
   NH3 [extracellular space] <=> NH3 [cytosol]
   Genes: ID12_RS02700

37. nickel transport via ABC system, EC 3.6.3.24, 7.2.2.i
   Ni2+ [extracellular space] + H2O [cytosol] + ATP [cytosol] => Ni2+ [cytosol] + ADP [cytosol] + Phosphate [cytosol] + H+ [cytosol]
   Genes: WP_046527391.1 or WP_270111087.1 or WP_198944908.1 or WP_270111082.1 or WP_270111052.1 or WP_008347785.1 or WP_270111078.1 or WP_206114056.1 or WP_270111049.1

38. hexanesulfonate transport via ABC system
   hexanesulfonate [extracellular space] + H2O [cytosol] + ATP [cytosol] => hexanesulfonate [cytosol] + ADP [cytosol] + Phosphate [cytosol] + H+ [cytosol]
   Genes: WP_270108853.1 or WP_017360385.1 or WP_270112590.1

39. phosphate-transporting ATPase, EC 3.6.3.27, 3.A.1.7.-, 7.3.2.1
   Phosphate [extracellular space] + H2O [cytosol] + ATP [cytosol] => ADP [cytosol] + 2 Phosphate [cytosol] + H+ [cytosol]
   Genes: WP_008342339.1 or pstB or ID12_RS05930 or ID12_RS06870 or WP_270109807.1 or WP_017367201.1 or WP_074042150.1 or pstA or pstC or WP_007501261.1

40. Proline-specific permease
   GABA [extracellular space] + H+ [extracellular space] <=> GABA [cytosol] + H+ [cytosol]
   Genes: WP_270109232.1

41. nonpolar-amino-acid-transporting ATPase, EC 3.6.3.22
   L-Methionine [extracellular space] + H2O [cytosol] + ATP [cytosol] => ADP [cytosol] + Phosphate [cytosol] + L-Methionine [cytosol] + H+ [cytosol]
   Genes: WP_270111117.1 or WP_144679293.1 or (WP_008347031.1 and metQ)

42. cytochrome oxidase bo3 (ubiquinol-8: 2.5 protons)
   0.5 O2 [cytosol] + 2.5 H+ [cytosol] + Ubiquinol-8 [cytosol] => H2O [cytosol] + 2.5 H+ [extracellular space] + Ubiquinone-8 [cytosol]
   Genes: ((WP_057078878.1 or ID12_RS18460) and (WP_057078877.1 or WP_035391038.1)) or ID12_RS17420

43. Transport of citrate, extracellular, EC 2.A.1.6.-
   Citrate [extracellular space] + H+ [extracellular space] <=> Citrate [cytosol] + H+ [cytosol]
   Genes: WP_017358236.1 or WP_270110328.1 or ID12_RS08480 or ID12_RS00490

44. Choline ABC transport
   Choline sulfate [extracellular space] + H2O [cytosol] + ATP [cytosol] => Choline sulfate [cytosol] + ADP [cytosol] + Phosphate [cytosol] + H+ [cytosol]
   Genes: WP_270111131.1

45. zinc transport via ABC system, EC 3.A.1.15.-, 7.2.2.s
   Zn2+ [extracellular space] + H2O [cytosol] + ATP [cytosol] => Zn2+ [cytosol] + ADP [cytosol] + Phosphate [cytosol] + H+ [cytosol]
   Genes: ID12_RS16130 or ID12_RS16135 or WP_008342929.1

46. choline transport via ABC system
   Choline [extracellular space] + H2O [cytosol] + ATP [cytosol] => ADP [cytosol] + Phosphate [cytosol] + H+ [cytosol] + Choline [cytosol]
   Genes: ID12_RS01485 or WP_008347681.1 or WP_270111131.1 or ID12_RS01480

47. Transport of deoxycytidine, extracellular
   Deoxycytidine [extracellular space] + H+ [extracellular space] <=> H+ [cytosol] + Deoxycytidine [cytosol]
   Genes: WP_017358632.1

48. ethanesulfonate transport via ABC system
   ethanesulfonate [extracellular space] + H2O [cytosol] + ATP [cytosol] => ethanesulfonate [cytosol] + ADP [cytosol] + Phosphate [cytosol] + H+ [cytosol]
   Genes: WP_270108853.1 or WP_017360385.1 or WP_270112590.1

49. spermidine transport via ABC system, EC 3.6.3.31
   Spermidine [extracellular space] + H2O [cytosol] + ATP [cytosol] => Spermidine [cytosol] + ADP [cytosol] + Phosphate [cytosol] + H+ [cytosol]
   Genes: WP_025206726.1

50. ARGt2
   L-Arginine [extracellular space] + H+ [extracellular space] <=> L-Arginine [cytosol] + H+ [cytosol]
   Genes: WP_046527513.1

51. arginine/ornithine antiporter (periplasm)
   L-Arginine [extracellular space] + Ornithine [cytosol] <=> L-Arginine [cytosol] + Ornithine [extracellular space]
   Genes: WP_235655697.1 or WP_008347116.1

52. ornithine transport via ABC system, EC 3.6.3.21
   H2O [cytosol] + Ornithine [extracellular space] + ATP [cytosol] => Phosphate [cytosol] + Ornithine [cytosol] + ADP [cytosol] + H+ [cytosol]
   Genes: WP_035389894.1

53. D-xylose transport in via proton symport
   Xylose [extracellular space] + H+ [extracellular space] <=> H+ [cytosol] + Xylose [cytosol]
   Genes: ID12_RS16525 or ID12_RS14145

54. ferrichrome transport via ABC system
   Ferrichrome [extracellular space] + H2O [cytosol] + ATP [cytosol] => Ferrichrome [cytosol] + ADP [cytosol] + Phosphate [cytosol] + H+ [cytosol]
   Genes: (WP_116306677.1 and WP_057079733.1) or WP_048002926.1

55. D-methionine transport via ABC system, EC 7.4.2.j
   D-Methionine [extracellular space] + H2O [cytosol] + ATP [cytosol] => D-Methionine [cytosol] + ADP [cytosol] + Phosphate [cytosol] + H+ [cytosol]
   Genes: WP_008347031.1 and metQ

56. Aspartate-H+ symport
   L-Aspartate [extracellular space] + H+ [extracellular space] <=> L-Aspartate [cytosol] + H+ [cytosol]
   Genes: ID12_RS01390 or ID12_RS09825 or gltP or WP_025206789.1 or gltP

57. L-alanine transport in via proton symport
   L-Alanine [extracellular space] + H+ [extracellular space] <=> L-Alanine [cytosol] + H+ [cytosol]
   Genes: ID12_RS16700

58. Alanine-Sodium symporter
   L-Alanine [extracellular space] + Na+ [extracellular space] <=> L-Alanine [cytosol] + Na+ [cytosol]
   Genes: ID12_RS16700

59. Butyro-betaine ABC transport
   Butyro-betaine [extracellular space] + H2O [cytosol] + ATP [cytosol] => Butyro-betaine [cytosol] + ADP [cytosol] + Phosphate [cytosol] + H+ [cytosol]
   Genes: (WP_017368461.1 or opuAB) and (WP_017368461.1 or WP_008342122.1) and (WP_008347553.1 or opuAA)

60. Gly-Cys ABC transporters, EC 3.A.1.5.-
   Gly-Cys [extracellular space] + H2O [cytosol] + ATP [cytosol] => ADP [cytosol] + Phosphate [cytosol] + H+ [cytosol] + Gly-Cys [cytosol]
   Genes: WP_057079636.1 or WP_089374143.1 or WP_017367010.1 or WP_029575386.1 or WP_007499016.1 or WP_080964916.1 or WP_017367088.1

61. putrescine transport via ABC system, EC 3.6.3.31
   Putrescine [extracellular space] + H2O [cytosol] + ATP [cytosol] => Putrescine [cytosol] + ADP [cytosol] + Phosphate [cytosol] + H+ [cytosol]
   Genes: WP_025206726.1

62. Xanthine ion-coupled transport, EC 2.A.40.-.-
   XAN [extracellular space] + H+ [extracellular space] <=> H+ [cytosol] + XAN [cytosol]
   Genes: WP_007497786.1 or WP_250026382.1

63. riboflavin transport in via proton symport
   Riboflavin [extracellular space] + H+ [extracellular space] <=> H+ [cytosol] + Riboflavin [cytosol]
   Genes: WP_045034396.1

64. D-alanine transport via proton symport, EC 2.A.3.1.-
   D-Alanine [extracellular space] + H+ [extracellular space] <=> H+ [cytosol] + D-Alanine [cytosol]
   Genes: ID12_RS16700

65. D-galactose transport in via proton symport
   Galactose [extracellular space] + H+ [extracellular space] <=> H+ [cytosol] + Galactose [cytosol]
   Genes: ID12_RS16525

66. Na+ Glutamine symporter
   L-Glutamine [extracellular space] + Na+ [extracellular space] <=> L-Glutamine [cytosol] + Na+ [cytosol]
   Genes: WP_017358609.1

67. D-galactonate transport via proton symport (periplasm)
   D-Galactonate [extracellular space] + H+ [extracellular space] <=> D-Galactonate [cytosol] + H+ [cytosol]
   Genes: WP_035703133.1

68. Maltose-ABC transport, EC 3.6.3.18, 3.6.3.19, 3.A.1.1.-
   H2O [cytosol] + ATP [cytosol] + Maltose [extracellular space] => ADP [cytosol] + Phosphate [cytosol] + H+ [cytosol] + Maltose [cytosol]
   Genes: ID12_RS06825 or ID12_RS04240 or WP_270110340.1 or WP_007497272.1 or ID12_RS18195 or ID12_RS06820

69. L-lactate reversible transport via proton symport
   L-Lactate [extracellular space] + H+ [extracellular space] <=> H+ [cytosol] + L-Lactate [cytosol]
   Genes: WP_057078595.1

70. Isethionate transport via ABC system
   Isethionate [extracellular space] + H2O [cytosol] + ATP [cytosol] => Isethionate [cytosol] + ADP [cytosol] + Phosphate [cytosol] + H+ [cytosol]
   Genes: WP_270108853.1 or WP_017360385.1 or WP_270112590.1

71. butanesulfonate transport via ABC system
   butanesulfonate [extracellular space] + H2O [cytosol] + ATP [cytosol] => ADP [cytosol] + Phosphate [cytosol] + H+ [cytosol] + butanesulfonate [cytosol]
   Genes: WP_270108853.1 or WP_017360385.1 or WP_270112590.1

72. Glycine betaine transport via ABC system, EC 3.A.1.12.-
   BET [extracellular space] + H2O [cytosol] + ATP [cytosol] => ADP [cytosol] + Phosphate [cytosol] + H+ [cytosol] + BET [cytosol]
   Genes: ((WP_017368461.1 or opuAB) and (WP_017368461.1 or WP_008342122.1) and (WP_008347553.1 or opuAA)) or WP_008347553.1 or opuAA

73. Glycine betaine transport via proton symport, reversible, EC 2.A.1.6.-
   H+ [extracellular space] + BET [extracellular space] <=> H+ [cytosol] + BET [cytosol]
   Genes: WP_041093413.1 or ID12_RS06165

74. Inorganic phosphate transporter, EC 2.A.20.-.-
   Phosphate [cytosol] + H+ [cytosol] => Phosphate [extracellular space] + H+ [extracellular space]
   Genes: WP_017359158.1

75. L-tryptophan transport in via proton symport, EC 2.A.3.1.-
   L-Tryptophan [extracellular space] + H+ [extracellular space] <=> L-Tryptophan [cytosol] + H+ [cytosol]
   Genes: WP_008348886.1

76. sulfate-transporting ATPase, EC 3.6.3.25
   Sulfate [extracellular space] + H2O [cytosol] + ATP [cytosol] => ADP [cytosol] + Phosphate [cytosol] + Sulfate [cytosol] + H+ [cytosol]
   Genes: cysT and cysW and ID12_RS10835

77. sulfate transport in via proton symport, EC 2.A.53.-.-
   Sulfate [extracellular space] + H+ [extracellular space] <=> Sulfate [cytosol] + H+ [cytosol]
   Genes: WP_035701494.1 or WP_270109864.1 or WP_041090569.1

78. Proton sodium antiport
   H+ [cytosol] + Na+ [extracellular space] <=> H+ [extracellular space] + Na+ [cytosol]
   Genes: WP_048003218.1 or WP_039963778.1 or WP_048003218.1 or WP_039963778.1

79. manganese transport in via proton symport, EC 2.A.55.-.-
   Mn2+ [extracellular space] + H+ [extracellular space] => Mn2+ [cytosol] + H+ [cytosol]
   Genes: ID12_RS07325

80. cobalt (Co+2) transport via diffusion (extracellular to periplasm)
   Co2+ [cytosol] <=> Co2+ [extracellular space]
   Genes: WP_135227006.1

81. arsenobetaine transport in via ABC system
   H2O [cytosol] + ATP [cytosol] + ARSENOBETAINE [extracellular space] => ADP [cytosol] + Phosphate [cytosol] + H+ [cytosol] + ARSENOBETAINE [cytosol]
   Genes: (WP_017368461.1 or opuAB) and (WP_017368461.1 or WP_008342122.1) and (WP_008347553.1 or opuAA)

82. L-methionine S-oxide transport via ABC system
   L-Methionine S-oxide [extracellular space] + H2O [cytosol] + ATP [cytosol] => ADP [cytosol] + Phosphate [cytosol] + H+ [cytosol] + L-Methionine S-oxide [cytosol]
   Genes: WP_008347031.1 and metQ

83. Mercury (Hg+2) ABC transporter (periplasm)
   Hg2+ [cytosol] + H2O [cytosol] + ATP [cytosol] => Hg2+ [extracellular space] + ADP [cytosol] + Phosphate [cytosol] + H+ [cytosol]
   Genes: WP_144740337.1 or WP_048002945.1

84. D-malate transport in via proton symport
   D-Malate [extracellular space] + H+ [extracellular space] <=> D-Malate [cytosol] + H+ [cytosol]
   Genes: dctP

85. Fe(III)dicitrate-ABC transport, EC 3.6.3.34, 7.2.2.r
   Fe(III)dicitrate [extracellular space] + H2O [cytosol] + ATP [cytosol] => Fe(III)dicitrate [cytosol] + ADP [cytosol] + Phosphate [cytosol] + H+ [cytosol]
   Genes: ID12_RS01710

86. nitrate transport in via proton symport
   Nitrate [extracellular space] + H+ [extracellular space] <=> H+ [cytosol] + Nitrate [cytosol]
   Genes: ID12_RS14055

87. Nitrate reductase (Ubiquinol-8) (periplasm), EC 1.7.99.4
   2 H+ [cytosol] + Nitrate [cytosol] + Ubiquinol-8 [cytosol] => H2O [cytosol] + 2 H+ [extracellular space] + Nitrite [cytosol] + Ubiquinone-8 [cytosol]
   Genes: WP_007498114.1 or WP_017367410.1

88. phosphate transport in/out via three Na+ symporter, EC 2.A.58.-.-
   Phosphate [extracellular space] + 3 Na+ [extracellular space] <=> Phosphate [cytosol] + 3 Na+ [cytosol]
   Genes: WP_081114326.1

89. cytochrome oxidase bd (menaquinol-8: 2 protons) (periplasm)
   0.5 O2 [cytosol] + 2 H+ [cytosol] + Menaquinol 8 [cytosol] => H2O [cytosol] + 2 H+ [extracellular space] + Menaquinone 8 [cytosol]
   Genes: ID12_RS17420 or WP_057078878.1 or ID12_RS18460 or WP_057078877.1 or WP_035391038.1

90. monosaccharide-transporting ATPase, EC 3.6.3.17
   D-Ribose [extracellular space] + H2O [cytosol] + ATP [cytosol] => ADP [cytosol] + Phosphate [cytosol] + H+ [cytosol] + D-Ribose [cytosol]
   Genes: WP_007497532.1 or WP_270110796.1 or WP_008343273.1 or rbsD

91. Hypoxanthine ion-coupled transport
   HYXN [extracellular space] + H+ [extracellular space] <=> H+ [cytosol] + HYXN [cytosol]
   Genes: ID12_RS08005 or WP_165379049.1

92. Crotono-betaine ABC transport
   crotonobetaine [extracellular space] + H2O [cytosol] + ATP [cytosol] => crotonobetaine [cytosol] + ADP [cytosol] + Phosphate [cytosol] + H+ [cytosol]
   Genes: (WP_017368461.1 or opuAB) and (WP_017368461.1 or WP_008342122.1) and (WP_008347553.1 or opuAA)

93. sulfoacetate transport via ABC system
   Sulfoacetate [extracellular space] + H2O [cytosol] + ATP [cytosol] => ADP [cytosol] + Phosphate [cytosol] + H+ [cytosol] + Sulfoacetate [cytosol]
   Genes: WP_270108853.1 or WP_017360385.1 or WP_270112590.1

94. thiosulfate transport via ABC system, EC 3.6.3.25, 7.3.2.d
   H2S2O3 [extracellular space] + H2O [cytosol] + ATP [cytosol] => ADP [cytosol] + Phosphate [cytosol] + H+ [cytosol] + H2S2O3 [cytosol]
   Genes: ID12_RS10835

95. Biotin ABC transporter
   BIOT [extracellular space] + H2O [cytosol] + ATP [cytosol] => ADP [cytosol] + Phosphate [cytosol] + H+ [cytosol] + BIOT [cytosol]
   Genes: ID12_RS16815 or WP_041091835.1

96. ABC-type manganese permease complex, EC 3.6.3.35, 3.A.1.15.-, 7.2.2.c
   H2O [cytosol] + ATP [cytosol] + Mn2+ [extracellular space] => ADP [cytosol] + Phosphate [cytosol] + Mn2+ [cytosol] + H+ [cytosol]
   Genes: ID12_RS01350 and ID12_RS01355 and WP_270111175.1

97. Vitamin ABC transport
   Vitamin B12 [extracellular space] + H2O [cytosol] + ATP [cytosol] => Vitamin B12 [cytosol] + ADP [cytosol] + Phosphate [cytosol] + H+ [cytosol]
   Genes: WP_052320875.1 or WP_270111222.1 or WP_270111218.1

98. methanesulfonate transport via ABC system
   methanesulfonate [extracellular space] + H2O [cytosol] + ATP [cytosol] => ADP [cytosol] + Phosphate [cytosol] + H+ [cytosol] + methanesulfonate [cytosol]
   Genes: WP_270108853.1 or WP_017360385.1 or WP_270112590.1

99. Uracil permease, EC 2.A.40.-.-
   Uracil [extracellular space] + H+ [extracellular space] <=> H+ [cytosol] + Uracil [cytosol]
   Genes: WP_017359351.1 or WP_017359351.1

100. ATP phosphohydrolase (polar-amino-acid-importing), EC 3.6.3.21, 7.4.2.1
   H2O [cytosol] + ATP [cytosol] + L-Glutamine [extracellular space] => ADP [cytosol] + Phosphate [cytosol] + L-Glutamine [cytosol] + H+ [cytosol]
   Genes: WP_007501456.1 or ID12_RS15615 or WP_017367698.1 or ID12_RS16860 or WP_007501460.1

101. Potassium uptake, EC 1.A.1.-.-
   K+ [extracellular space] <=> K+ [cytosol]
   Genes: ID12_RS08650 or WP_046527696.1

102. thiamine transport via ABC system, EC 7.6.2.p
   Thiamin [extracellular space] + H2O [cytosol] + ATP [cytosol] => ADP [cytosol] + Phosphate [cytosol] + H+ [cytosol] + Thiamin [cytosol]
   Genes: WP_017358644.1 or WP_270110404.1

103. Maltose permease MAL31, EC 2.A.56.-.-
   L-Malate [extracellular space] + H+ [extracellular space] <=> H+ [cytosol] + L-Malate [cytosol]
   Genes: ID12_RS00490

104. L-cystine transport via ABC system, EC 3.A.1.3.-
   L-Cystine [extracellular space] + H2O [cytosol] + ATP [cytosol] <=> L-Cystine [cytosol] + ADP [cytosol] + Phosphate [cytosol] + H+ [cytosol]
   Genes: WP_270109550.1 or WP_017366604.1 or ID12_RS06915

105. Adenosylcobalamin transport via ABC system (periplasm), EC 3.6.3.33
   Calomide [extracellular space] + H2O [cytosol] + ATP [cytosol] => ADP [cytosol] + Phosphate [cytosol] + H+ [cytosol] + Calomide [cytosol]
   Genes: WP_270111218.1 or WP_052320875.1 or WP_270111222.1

106. D-alanyl-D-alanine (DalaDala) transport via ABC system (periplasm), EC 3.6.3.23
   Ala-Ala [extracellular space] + H2O [cytosol] + ATP [cytosol] => ADP [cytosol] + Phosphate [cytosol] + H+ [cytosol] + Ala-Ala [cytosol]
   Genes: WP_008346230.1 or ID12_RS09035 or WP_008346233.1 or WP_017358852.1 or WP_057079635.1 or WP_017358851.1

107. TRANS-RXN-213.ce
   Oxalate [extracellular space] + Formate [cytosol] <=> Formate [extracellular space] + Oxalate [cytosol]
   Genes: WP_017360032.1

108. H2Ot5
   H2O [cytosol] => H2O [extracellular space]

109. ATP phosphohydrolase (ferric-ion-transporting), EC 3.6.3.30, 7.2.2.e
   H2O [cytosol] + ATP [cytosol] + fe3 [extracellular space] => ADP [cytosol] + Phosphate [cytosol] + H+ [cytosol] + fe3 [cytosol]

110. O2 transport via diffusion
   O2 [extracellular space] <=> O2 [cytosol]

111. CO2 transporter via diffusion
   CO2 [extracellular space] <=> CO2 [cytosol]

112. Glycogen transport via proton symport
   H+ [extracellular space] + Glycogen [extracellular space] => Glycogen [cytosol] + H+ [cytosol]

113. Transport of 7,8-diaminononanoate, extracellular
   7-8-Diaminononanoate [cytosol] + H+ [cytosol] => H+ [extracellular space] + 7-8-Diaminononanoate [extracellular space]

114. Heme transport via ABC system
   H2O [cytosol] + ATP [cytosol] + Heme [extracellular space] => ADP [cytosol] + Phosphate [cytosol] + Heme [cytosol] + H+ [cytosol]

115. 1,2 diacylglycerol transport via flipping (periplasm to cytoplasm, n-C18:0)
   1,2-Diacyl-sn-glycerol dioctadecanoyl [extracellular space] => 1,2-Diacyl-sn-glycerol dioctadecanoyl [cytosol]

116. Chloride/proton antiport
   H+ [cytosol] + 2 Cl- [extracellular space] => H+ [extracellular space] + 2 Cl- [cytosol]

117. TRANS-RXNBWI-115525
   H+ [cytosol] + fe3 [extracellular space] => H+ [extracellular space] + fe3 [cytosol]

118. Transport of Fe2+
   H+ [extracellular space] + Fe2+ [extracellular space] => H+ [cytosol] + Fe2+ [cytosol]

119. Copper transport via ABC system
   Cu2+ [extracellular space] + H2O [cytosol] + ATP [cytosol] => Cu2+ [cytosol] + ADP [cytosol] + Phosphate [cytosol] + H+ [cytosol]
   Genes: WP_144740337.1 or WP_048002945.1

120. Copper-transporting ATPase, EC 3.6.3.-, 3.6.3.4, 3.A.3.-.-
   H2O [cytosol] + ATP [cytosol] + Cu2+ [cytosol] => ADP [cytosol] + Phosphate [cytosol] + Cu2+ [extracellular space] + H+ [cytosol]
   Genes: WP_144740337.1 or WP_048002945.1

121. ATP phosphohydrolase (polar-amino-acid-importing), EC 3.6.3.21
   L-Lysine [extracellular space] + H2O [cytosol] + ATP [cytosol] => ADP [cytosol] + Phosphate [cytosol] + L-Lysine [cytosol] + H+ [cytosol]
   Genes: WP_035389894.1

122. L-lysine transport out via proton antiport reversible
   L-Lysine [cytosol] + H+ [extracellular space] <=> L-Lysine [extracellular space] + H+ [cytosol]
   Genes: ID12_RS17030 or ID12_RS07720

123. L-proline transport via diffusion (extracellular to periplasm)
   L-Proline [cytosol] <=> L-Proline [extracellular space]
   Genes: ID12_RS06165

124. L-proline transport in via proton symport
   H+ [extracellular space] + L-Proline [extracellular space] <=> H+ [cytosol] + L-Proline [cytosol]
   Genes: ID12_RS06165

125. glucose/mannose:H+ permease
   D-Mannose [cytosol] + D-Glucose [extracellular space] + H+ [cytosol] <=> D-Glucose [cytosol] + H+ [extracellular space] + D-Mannose [extracellular space]
   Genes: WP_252224791.1

126. D-mannose transport in via proton symport
   H+ [extracellular space] + D-Mannose [extracellular space] <=> H+ [cytosol] + D-Mannose [cytosol]
   Genes: WP_252224791.1

127. magnesium transport in/out via permease (no H+), EC 1.A.35.-.-
   Mg [cytosol] <=> Mg [extracellular space]
   Genes: WP_135227006.1

128. Mg2+-importing ATPase, EC 3.6.3.2, 7.2.2.m
   H2O [cytosol] + ATP [cytosol] + Mg [extracellular space] => ADP [cytosol] + Phosphate [cytosol] + H+ [cytosol] + Mg [cytosol]

129. magnesium (Mg+2) transport in/out via proton antiport (periplasm)
   2 H+ [cytosol] + Mg [extracellular space] => 2 H+ [extracellular space] + Mg [cytosol]

130. cytochrome-c oxidase (H+/e- = 2), EC 1.9.3.1
   0.5 O2 [cytosol] + 6 H+ [cytosol] + 2 Cytochrome c2+ [cytosol] => H2O [cytosol] + 4 H+ [extracellular space] + 2 Cytochrome c3+ [cytosol]
   Genes: WP_236810436.1 and WP_039168612.1 and WP_089374148.1

131. cytochrome-c reductase (menaquinol 7: 3 protons), EC 1.10.2.2
   mql7 [cytosol] + H+ [cytosol] + 2 Cytochrome c3+ [cytosol] <=> Menaquinone 7 [cytosol] + 3 H+ [extracellular space] + 2 Cytochrome c2+ [cytosol]
   Genes: qcrB and ID12_RS14890 and ID12_RS14880

Subsystem: Transport